SRR9275130.asm1 (Gibbons-Lab/2021_microbiome_course_data): Terpenoid backbone biosynthesis
Organism: an organism or community that the file does not name
5 reactions and 4 genes.
The model file names no subsystems; reactions are grouped by the subsystem or pathway that their identifiers have in BiGG, VMH, KEGG or MetaCyc, so a group may be only a fragment of its pathway.

1. Geranylgeranyltranstransferase (GGTT), EC 2.5.1.81
   Geranylgeranyl diphosphate + Isopentenyl diphosphate -> All trans Pentaprenyl diphosphate + Diphosphate  (cytosol)
   Genes: k141_174_82 or k141_57_19

2. Trans pentaprenyltranstransferase (PPTT), EC 2.5.1.-
   Isopentenyl diphosphate + All trans Pentaprenyl diphosphate -> All trans Hexaprenyl diphosphate + Diphosphate  (cytosol)
   Genes: k141_174_82

3. Hydroxymethylglutaryl-CoA lyase (HMGL), EC 4.1.3.4
   Hydroxymethylglutaryl CoA -> Acetoacetate + Acetyl-CoA  (cytosol)
   Genes: k141_28_10

4. MECDPDH4E
   2-C-methyl-D-erythritol 2,4-cyclodiphosphate + Reduced ferredoxin + H+ <-> Oxidized ferredoxin + 1-hydroxy-2-methyl-2-(E)-butenyl 4-diphosphate + H2O  (cytosol)
   Genes: k141_152_11

5. 2C-methyl-D-erythritol 2,4 cyclodiphosphate dehydratase (MECDPDH_syn)
   2-C-methyl-D-erythritol 2,4-cyclodiphosphate + NADPH -> 1-hydroxy-2-methyl-2-(E)-butenyl 4-diphosphate + H2O + NADP+  (cytosol)
   Genes: k141_152_11